A KEGG organism pathway
Organism: Staphylococcus aureus subsp. aureus 55/2053 (Prokaryotes > Bacteria > Bacilli > Staphylococcus)
Genes are placed on KEGG's reference pathway by orthology. The organism may not use every step.

[Genes]
SAAG_02413: exonuclease [K02342; EC 2.7.7.7]
SAAG_01606: DNA polymerase III subunit alpha protein [K02337; EC 2.7.7.7]
SAAG_01862: DNA polymerase III polC-type protein [K03763; EC 2.7.7.7]
SAAG_00932: DNA polymerase III [K02343; EC 2.7.7.7]
SAAG_01500: DNA polymerase III [K02340; EC 2.7.7.7]
SAAG_00542: DNA polymerase III subunit beta protein [K02338; EC 2.7.7.7]
SAAG_00556: replicative DNA helicase [K02314; EC 5.6.2.3]
SAAG_01476: DNA primase [K02316; EC 2.7.7.101]
SAAG_00854: single-stranded DNA-binding protein 2 [K03111]
SAAG_02310: single-stranded DNA-binding protein [K03111]
SAAG_02041: RNase HI [K03469; EC 3.1.26.4]
SAAG_01842: ribonuclease HII [K03470; EC 3.1.26.4]
SAAG_02248: ribonuclease HIII [K03471; EC 3.1.26.4]
SAAG_01594: DNA polymerase I [K02335; EC 2.7.7.7]
SAAG_02423: DNA ligase [K01972; EC 6.5.1.2]

The pathway described above: DNA replication - Staphylococcus aureus subsp. aureus 55/2053
KEGG pathway saua03030
Class: Genetic Information Processing > Replication and repair
